Cofactor and Prosthetic Group Biosynthesis in an organism or community that the file does not name (part 1 of 2)
Subsystem of BiGG (Jingyi-Cai/OptME), a genome-scale metabolic model of an organism or community that the file does not name. It holds 294 reactions.
The model file names no subsystems; reactions are grouped by the subsystem or pathway that their identifiers have in BiGG, VMH, KEGG or MetaCyc, so a group may be only a fragment of its pathway.

1. 4-amino-4-deoxychorismate synthase, EC 2.6.1.85
   Chorismate + L-Glutamine => 4-amino-4-deoxychorismate + L-Glutamate  (cytosol)

2. 4-aminobenzoate synthase, EC 4.1.3.38
   4-amino-4-deoxychorismate => 4-Aminobenzoate + H+ + Pyruvate  (cytosol)

3. Dihydropteroate synthase, EC 2.5.1.15
   4-Aminobenzoate + 6-hydroxymethyl-dihydropterin pyrophosphate => Dihydropteroate + H+ + Diphosphate  (cytosol)

4. Dihydrofolate synthase, EC 6.3.2.12, 6.3.2.17
   ATP + Dihydropteroate + L-Glutamate => ADP + 7,8-Dihydrofolate + H+ + Phosphate  (cytosol)

5. Dihydrofolate reductase, EC 1.5.1.3
   7,8-Dihydrofolate + H+ + NADPH <=> NADP+ + 5,6,7,8-Tetrahydrofolate  (cytosol)

6. Dihydrofolate synthase, EC 6.3.2.12, 6.3.2.17
   ATP + Dihydropteroate + L-Glutamate => ADP + 7,8-Dihydrofolate + Phosphate  (cytosol)

7. P-aminobenzoyl-glutamate hydrolase
   4-aminobenzoyl-glutamate + H2O <=> 4-Aminobenzoate + L-Glutamate  (cytosol)

8. Dihydropteroate synthase, EC 2.5.1.15
   4-Aminobenzoate + 6-hydroxymethyl-dihydropterin pyrophosphate => Dihydropteroate + Diphosphate  (cytosol)

9. Gamma-glutamylcysteine synthetase, EC 6.3.2.2
   ATP + L-Cysteine + L-Glutamate => ADP + Gamma-L-Glutamyl-L-cysteine + H+ + Phosphate  (cytosol)

10. Glutathione synthetase, EC 6.3.2.3
   ATP + Gamma-L-Glutamyl-L-cysteine + Glycine => ADP + Reduced glutathione + H+ + Phosphate  (cytosol)

11. Glutathione oxidoreductase, EC 1.8.1.7
   Oxidized glutathione + H+ + NADPH <=> 2 Reduced glutathione + NADP+  (cytosol)

12. Formaldehyde glutathione ligase (spontaneous), EC 4.4.1.22
   Formaldehyde + Reduced glutathione <=> Hydroxymethylglutathione  (cytosol)

13. Formaldehyde dehydrogenase, EC 1.1.1, 1.1.1.284
   Hydroxymethylglutathione + NAD+ <=> S-Formylglutathione + H+ + NADH  (cytosol)

14. S-Formylglutathione hydralase, EC 3.1.2.12
   S-Formylglutathione + H2O => Formate + Reduced glutathione + H+  (cytosol)

15. O-Phospho-4-hydroxy-L-threonine:2-oxoglutarate aminotransferase, EC 2.6.1.52
   L-Glutamate + 2-Oxo-3-hydroxy-4-phosphobutanoate <=> 2-Oxoglutarate + O-Phospho-4-hydroxy-L-threonine  (cytosol)

16. 2-oxoglutarate decarboxylase, EC 4.1.1.71
   2-Oxoglutarate + H+ + Thiamine diphosphate => CO2 + Succinate semialdehyde-thiamin diphosphate anion  (cytosol)

17. 2-succinyl-6-hydroxy-2,4-cyclohexadiene 1-carboxylate synthase
   Isochorismate + Succinate semialdehyde-thiamin diphosphate anion => 2-Succinyl-6-hydroxy-2,4-cyclohexadiene-1-carboxylate + Pyruvate + Thiamine diphosphate  (cytosol)

18. O-succinylbenzoate-CoA synthase, EC 4.2.1.113
   2-Succinyl-6-hydroxy-2,4-cyclohexadiene-1-carboxylate => H2O + O-Succinylbenzoate  (cytosol)

19. O-succinylbenzoate-CoA ligase, EC 6.2.1.26
   ATP + CoA + O-Succinylbenzoate => AMP + Diphosphate + O-Succinylbenzoyl-CoA  (cytosol)

20. Naphthoate synthase, EC 4.1.3.36
   O-Succinylbenzoyl-CoA => CoA + 1,4-Dihydroxy-2-naphthoate  (cytosol)

21. 1,4-dihydroxy-2-naphthoate octaprenyltransferase, EC 2.5.1.74
   1,4-Dihydroxy-2-naphthoate + H+ + All-trans-Octaprenyl diphosphate => 2-Demethylmenaquinol 8 + CO2 + Diphosphate  (cytosol)

22. S-adenosylmethione:2-demthylmenaquinole methyltransferase (menaquinone 8), EC 2.1.1.163
   2-Demethylmenaquinol 8 + S-Adenosyl-L-methionine => S-Adenosyl-L-homocysteine + H+ + Menaquinol 8  (cytosol)

23. 1,4-dihydroxy-2-naphthoate octaprenyltransferase
   1,4-Dihydroxy-2-naphthoate + All-trans-Octaprenyl diphosphate => 2-Demethylmenaquinone 8 + CO2 + H+ + Diphosphate  (cytosol)

24. S-adenosylmethione:2-demethylmenaquinone methyltransferase
   2-Demethylmenaquinone 8 + S-Adenosyl-L-methionine => S-Adenosyl-L-homocysteine + H+ + Menaquinone 8  (cytosol)

25. L-aspartate oxidase
   L-Aspartate + Menaquinone 8 => H+ + Iminoaspartate + Menaquinol 8  (cytosol)

26. Quinolinate synthase, EC 2.5.1.72
   Dihydroxyacetone phosphate + Iminoaspartate => 2 H2O + H+ + Phosphate + Quinolinate  (cytosol)

27. Nicotinate-nucleotide diphosphorylase (carboxylating), EC 2.4.2.19
   2 H+ + 5-Phospho-alpha-D-ribose 1-diphosphate + Quinolinate => CO2 + Nicotinate D-ribonucleotide + Diphosphate  (cytosol)

28. Nicotinate-nucleotide dimethylbenzimidazole phosphoribosyltransferase, EC 2.4.2.21
   5,6-Dimethylbenzimidazole + Nicotinate D-ribonucleotide => N1-(5-Phospho-alpha-D-ribosyl)-5,6-dimethylbenzimidazole + H+ + Nicotinate  (cytosol)

29. Alpha-ribazole 5-phosphate phosphatase, EC 3.1.3.73
   N1-(5-Phospho-alpha-D-ribosyl)-5,6-dimethylbenzimidazole + H2O => Phosphate + N1-(alpha-D-ribosyl)-5,6-dimethylbenzimidazole  (cytosol)

30. Adenosylcobalamin 5'-phosphate synthase, EC 2.7.8.26
   Adenosine-GDP-cobinamide + N1-(alpha-D-ribosyl)-5,6-dimethylbenzimidazole => Adenosylcobalamin + GMP + H+  (cytosol)

31. MNXR63860
   GMP + H+ + Molybdopterin + NAD+ => H2O + Molybdopterin guanine dinucleotide + NADH  (cytosol)

32. Adenosylcobalamin phosphate synthase
   N1-(5-Phospho-alpha-D-ribosyl)-5,6-dimethylbenzimidazole + Adenosine-GDP-cobinamide => Adenosylcobalamin-phosphate + GMP + H+  (cytosol)

33. Adenosylcobalamin phosphate phosphatase
   Adenosylcobalamin-phosphate [cytosol] + H2O [compartment p] => Adenosylcobalamin [cytosol] + Phosphate [compartment p]

34. Nicotinic acid mononucleotide pyrophosphorylase, EC 6.3.4.21
   ATP + H2O + Nicotinate + 5-Phospho-alpha-D-ribose 1-diphosphate => ADP + Nicotinate D-ribonucleotide + Phosphate + Diphosphate  (cytosol)

35. Quinolinate synthase, EC 2.5.1.72
   Dihydroxyacetone phosphate + Iminoaspartate => 2 H2O + Phosphate + Quinolinate  (cytosol)

36. L-aspartate oxidase
   L-Aspartate + Menaquinone 8 => Iminoaspartate + Menaquinol 8  (cytosol)

37. 1,4-dihydroxy-2-napthoyl-CoA synthase
   H+ + O-Succinylbenzoyl-CoA => 1,4-dihydroxy-2-napthoyl-CoA + H2O  (cytosol)

38. 1,4-dihydroxy-2-napthoyl-CoA thioesterase
   1,4-dihydroxy-2-napthoyl-CoA + H2O => CoA + 1,4-Dihydroxy-2-naphthoate + H+  (cytosol)

39. 1-deoxy-D-xylulose 5-phosphate synthase, EC 2.2.1.7
   Glyceraldehyde 3-phosphate + H+ + Pyruvate => CO2 + 1-deoxy-D-xylulose 5-phosphate  (cytosol)

40. 1-deoxy-D-xylulose reductoisomerase, EC 1.1.1.267
   1-deoxy-D-xylulose 5-phosphate + H+ + NADPH => 2-C-methyl-D-erythritol 4-phosphate + NADP+  (cytosol)

41. 2-C-methyl-D-erythritol 4-phosphate cytidylyltransferase, EC 2.7.7.60
   2-C-methyl-D-erythritol 4-phosphate + CTP + H+ => 4-(cytidine 5'-diphospho)-2-C-methyl-D-erythritol + Diphosphate  (cytosol)

42. 4-(cytidine 5'-diphospho)-2-C-methyl-D-erythritol kinase, EC 2.7.1.148
   4-(cytidine 5'-diphospho)-2-C-methyl-D-erythritol + ATP => 2-phospho-4-(cytidine 5'-diphospho)-2-C-methyl-D-erythritol + ADP + H+  (cytosol)

43. 2-C-methyl-D-erythritol 2,4-cyclodiphosphate synthase, EC 4.6.1.12
   2-phospho-4-(cytidine 5'-diphospho)-2-C-methyl-D-erythritol => 2-C-methyl-D-erythritol 2,4-cyclodiphosphate + CMP  (cytosol)

44. 2C-methyl-D-erythritol 2,4 cyclodiphosphate dehydratase
   2-C-methyl-D-erythritol 2,4-cyclodiphosphate + 2 Flavodoxin reduced + H+ => 2 Flavodoxin semi oxidized + 1-hydroxy-2-methyl-2-(E)-butenyl 4-diphosphate + H2O  (cytosol)

45. 1-hydroxy-2-methyl-2-(E)-butenyl 4-diphosphate reductase (ipdp), EC 1.17.1.2
   1-hydroxy-2-methyl-2-(E)-butenyl 4-diphosphate + H+ + NADH => H2O + Isopentenyl diphosphate + NAD+  (cytosol)

46. Dimethylallyltranstransferase, EC 2.5.1.1
   Dimethylallyl diphosphate + Isopentenyl diphosphate => Geranyl diphosphate + Diphosphate  (cytosol)

47. Geranyltranstransferase, EC 2.5.1.10
   Geranyl diphosphate + Isopentenyl diphosphate => Farnesyl diphosphate + Diphosphate  (cytosol)

48. Heme O synthase, EC 2.5.1.-
   Farnesyl diphosphate + H2O + Protoheme => Heme O + Diphosphate  (cytosol)

49. Heme A synthase, EC 1.3
   H2O + Heme O => 4 H+ + Heme A C49H55FeN4O6  (cytosol)

50. Octaprenyl pyrophosphate synthase, EC 2.5.1.90
   Farnesyl diphosphate + 5 Isopentenyl diphosphate => All-trans-Octaprenyl diphosphate + 5 Diphosphate  (cytosol)

51. Hydroxybenzoate octaprenyltransferase, EC 2.5.1.39
   4-Hydroxybenzoate + All-trans-Octaprenyl diphosphate => 3-Octaprenyl-4-hydroxybenzoate + Diphosphate  (cytosol)

52. Octaprenyl-hydroxybenzoate decarboxylase, EC 4.1.1.98
   3-Octaprenyl-4-hydroxybenzoate + H+ => 2-Octaprenylphenol + CO2  (cytosol)

53. 2-Octaprenylphenol hydroxylase
   2-Octaprenylphenol + 0.5 O2 => 2-Octaprenyl-6-hydroxyphenol  (cytosol)

54. 2-octaprenyl-6-hydroxyphenol methylase, EC 2.1.1.222
   2-Octaprenyl-6-hydroxyphenol + S-Adenosyl-L-methionine => 2-Octaprenyl-6-methoxyphenol + S-Adenosyl-L-homocysteine + H+  (cytosol)

55. 2-octaprenyl-6-methoxyphenol hydroxylase
   2-Octaprenyl-6-methoxyphenol + 0.5 O2 => 2-Octaprenyl-6-methoxy-1,4-benzoquinol  (cytosol)

56. 2-Octaprenyl-6-methoxy-benzoquinol methylase, EC 2.1.1.201
   2-Octaprenyl-6-methoxy-1,4-benzoquinol + S-Adenosyl-L-methionine => 2-Octaprenyl-3-methyl-6-methoxy- 1,4-benzoquinol + S-Adenosyl-L-homocysteine + H+  (cytosol)

57. 2-Octaprenyl-3-methyl-6-methoxy-1,4-benzoquinol hydroxylase
   2-Octaprenyl-3-methyl-6-methoxy- 1,4-benzoquinol + 0.5 O2 => 2-Octaprenyl-3-methyl-5-hydroxy-6-methoxy-1,4-benzoquinol  (cytosol)

58. 3-Dimethylubiquinonol 3-methyltransferase, EC 2.1.1.64
   2-Octaprenyl-3-methyl-5-hydroxy-6-methoxy-1,4-benzoquinol + S-Adenosyl-L-methionine => S-Adenosyl-L-homocysteine + H+ + Ubiquinol-8  (cytosol)

59. 2-Octaprenyl-3-methyl-6-methoxy-1,4-benzoquinol hydroxylase (anaerobic)
   2-Octaprenyl-3-methyl-6-methoxy- 1,4-benzoquinol + 2 ATP + 3 H2O + NAD+ => 2-Octaprenyl-3-methyl-5-hydroxy-6-methoxy-1,4-benzoquinol + 2 ADP + 3 H+ + NADH + 2 Phosphate  (cytosol)

60. 2-Octaprenyl-3-methyl-6-methoxy-1,4-benzoquinol hydroxylase (NADPHl)
   2-Octaprenyl-3-methyl-6-methoxy- 1,4-benzoquinol + H+ + NADPH + O2 => 2-Octaprenyl-3-methyl-5-hydroxy-6-methoxy-1,4-benzoquinol + H2O + NADP+  (cytosol)

61. 2-octaprenyl-6-methoxyphenol hydroxylase (anaerobic)
   2-Octaprenyl-6-methoxyphenol + 2 ATP + 3 H2O + NAD+ => 2-Octaprenyl-6-methoxy-1,4-benzoquinol + 2 ADP + 3 H+ + NADH + 2 Phosphate  (cytosol)

62. 2-octaprenyl-6-methoxyphenol hydroxylase (NADPH)
   2-Octaprenyl-6-methoxyphenol + H+ + NADPH + O2 => 2-Octaprenyl-6-methoxy-1,4-benzoquinol + H2O + NADP+  (cytosol)

63. 2-Octaprenylphenol hydroxylase (anaerobic)
   2-Octaprenylphenol + 2 ATP + 3 H2O + NAD+ => 2-Octaprenyl-6-hydroxyphenol + 2 ADP + 3 H+ + NADH + 2 Phosphate  (cytosol)

64. 2-Octaprenylphenol hydroxylase (NADPH)
   2-Octaprenylphenol + H+ + NADPH + O2 => 2-Octaprenyl-6-hydroxyphenol + H2O + NADP+  (cytosol)

65. Undecaprenyl diphosphate synthase, EC 2.5.1, 2.5.1.31, 2.5.1.
   Farnesyl diphosphate + 8 Isopentenyl diphosphate => 8 Diphosphate + Undecaprenyl diphosphate  (cytosol)

66. Isopentenyl-diphosphate D-isomerase, EC 5.3.3.2
   Isopentenyl diphosphate <=> Dimethylallyl diphosphate  (cytosol)

67. 1-hydroxy-2-methyl-2-(E)-butenyl 4-diphosphate reductase (dmpp), EC 1.17.1.2
   1-hydroxy-2-methyl-2-(E)-butenyl 4-diphosphate + H+ + NADH => Dimethylallyl diphosphate + H2O + NAD+  (cytosol)

68. 2C-methyl-D-erythritol 2,4 cyclodiphosphate dehydratase
   2-C-methyl-D-erythritol 2,4-cyclodiphosphate + NADH => 1-hydroxy-2-methyl-2-(E)-butenyl 4-diphosphate + H2O + NAD+  (cytosol)

69. Pyridoxine 5'-phosphate synthase
   1-deoxy-D-xylulose 5-phosphate + NAD+ + O-Phospho-4-hydroxy-L-threonine => CO2 + 2 H2O + H+ + NADH + Pyridoxine 5'-phosphate + Phosphate  (cytosol)

70. Pyridoxine 5'-phosphate oxidase (anaerboic
   NAD+ + Pyridoxine 5'-phosphate => H+ + NADH + Pyridoxal 5'-phosphate  (cytosol)

71. D-alanine transaminase
   D-Alanine + Pyridoxal 5'-phosphate => Pyridoxamine 5'-phosphate + Pyruvate  (cytosol)

72. Hypothetical enyme, EC 3.1.3.74
   H2O + Pyridoxamine 5'-phosphate => Phosphate + Pyridoxamine  (cytosol)

73. Pyridoxamine kinase, EC 2.7.1.35
   ATP + Pyridoxamine => ADP + H+ + Pyridoxamine 5'-phosphate  (cytosol)

74. Pyridoxamine 5'-phosphate oxidase, EC 1.4.3.5
   H2O + O2 + Pyridoxamine 5'-phosphate => Hydrogen peroxide + Ammonium + Pyridoxal 5'-phosphate  (cytosol)

75. Alanine transaminase
   L-Alanine + Pyridoxal 5'-phosphate => Pyridoxamine 5'-phosphate + Pyruvate  (cytosol)

76. Pyridoxal 5-phosphate phosphatase, EC 3.1.3.74
   H2O + Pyridoxal 5'-phosphate => Phosphate + Pyridoxal  (cytosol)

77. Pyridoxal kinase, EC 2.7.1.35
   ATP + Pyridoxal => ADP + H+ + Pyridoxal 5'-phosphate  (cytosol)

78. Pyridoxine 5'-phosphate oxidase, EC 1.4.3.5
   O2 + Pyridoxine 5'-phosphate => Hydrogen peroxide + Pyridoxal 5'-phosphate  (cytosol)

79. Pyridoxine 5-phosphate phosphatase, EC 3.1.3.74
   H2O + Pyridoxine 5'-phosphate => Phosphate + Pyridoxine  (cytosol)

80. Pyridoxine kinase, EC 2.7.1.35
   ATP + Pyridoxine => ADP + H+ + Pyridoxine 5'-phosphate  (cytosol)

81. Thiazole phosphate synthesis
   ATP + L-Cysteine + 1-deoxy-D-xylulose 5-phosphate + L-Tyrosine => 4-Hydroxy-benzyl alcohol + 4-Methyl-5-(2-phosphoethyl)-thiazole + L-Alanine + AMP + CO2 + H2O + H+ + Diphosphate  (cytosol)

82. Thiamine-phosphate diphosphorylase, EC 2.5.1.3
   2-Methyl-4-amino-5-hydroxymethylpyrimidine diphosphate + 4-Methyl-5-(2-phosphoethyl)-thiazole + H+ => Diphosphate + Thiamin monophosphate  (cytosol)

83. Thiamine-phosphate kinase, EC 2.7.4.16
   ATP + Thiamin monophosphate => ADP + Thiamine diphosphate  (cytosol)

84. Acidphosphatase, EC 3.1.3.2
   2 H2O + Thiamine diphosphate => H+ + 2 Phosphate + Thiamin  (cytosol)

85. Thiamine kinase, EC 2.7.1.89
   ATP + Thiamin => ADP + H+ + Thiamin monophosphate  (cytosol)

86. Thiamin pyrophosphatase, EC 3.6.1, 3.6.1.-, 3.6.1.15
   H2O + Thiamine diphosphate => H+ + Phosphate + Thiamin monophosphate  (cytosol)

87. ThDP adenylyl transferase, EC 2.7.7
   ADP + H+ + Thiamine diphosphate => Adenosine thiamine triphosphate + Phosphate  (cytosol)

88. ISCS
   L-Cysteine + Fe2+ <=> L-Alanine + Oxidized ferredoxin  (cytosol)

89. 8-amino-7-oxononanoate synthase, EC 2.3.1.47
   L-Alanine + Pimeloyl-[acyl-carrier protein] => 8-Amino-7-oxononanoate + Acyl carrier protein + CO2  (cytosol)

90. Adenosylmethionine-8-amino-7-oxononanoate transaminase, EC 2.6.1.62
   8-Amino-7-oxononanoate + S-Adenosyl-L-methionine <=> S-Adenosyl-4-methylthio-2-oxobutanoate + 7,8-Diaminononanoate  (cytosol)

91. Dethiobiotin synthase, EC 6.3.3.3
   ATP + CO2 + 7,8-Diaminononanoate => ADP + Dethiobiotin + 3 H+ + Phosphate  (cytosol)

92. Biotin synthase, EC 2.8.1.6
   S-Adenosyl-L-methionine + Dethiobiotin + Sulfur => Biotin + 5'-Deoxyadenosine + H+ + L-Methionine  (cytosol) Closed in the default model.

93. 5'-deoxyadenosine nuclosidase
   5'-Deoxyadenosine + H2O => 5'-deoxyribose + Adenine  (cytosol)

94. Biotin synthase, EC 2.8.1.6
   Dethiobiotin + 2 Sulfur => Biotin + Hydrogen sulfide  (cytosol) Closed in the default model.

95. MNXR88174
   ATP + Hydrogen sulfide + MoaD Protein with carboxylate => AMP + H+ + MoaD Protein with thiocarboxylate + Diphosphate  (cytosol)

96. Molybdopterin synthase
   Cyclic pyranopterin monophosphate + Copper + 2 MoaD Protein with thiocarboxylate => 5 H+ + 2 MoaD Protein with carboxylate + Molybdopterin  (cytosol)

97. Molybdopterin synthase sulfurylase
   ATP + H+ + MoaD Protein with carboxylate => MoaD Protein with bound AMP + Diphosphate  (cytosol)

98. MoaD sulfuration (nadh, assumed)
   IscS with bound sulfur + MoaD Protein with bound AMP + NADH => AMP + IscS sulfur acceptor protein + MoaD Protein with thiocarboxylate + NAD+  (cytosol)

99. ISC Cysteine desulfuration
   L-Cysteine + IscS sulfur acceptor protein => L-Alanine + IscS with bound sulfur  (cytosol)

100. 8-amino-7-oxononanoate synthase, EC 2.3.1.47
   L-Alanine + H+ + Pimeloyl-CoA => 8-Amino-7-oxononanoate + CO2 + CoA  (cytosol)

101. ISC [2Fe-2S] regeneration
   [2Fe-1S] desulfurated iron-sulfur cluster + IscS with bound sulfur + IscU scaffold protein => 4 H+ + IscS sulfur acceptor protein + IscU with bound [2Fe-2S] cluster  (cytosol)

102. ISC [2Fe-2S] Synthesis II
   FADH2 + 2 Fe2+ + 2 IscS with bound sulfur + IscU with bound [2Fe-2S] cluster => FAD + 6 H+ + 2 IscS sulfur acceptor protein + IscU with two bound [2Fe-2S] clusters  (cytosol)

103. ISC [4Fe-4S] Reduction
   FADH2 + 2 H+ + IscU with two bound [2Fe-2S] clusters => FAD + IscU with bound [4Fe-4S] cluster  (cytosol)

104. ISC [4Fe-4S] Transfer
   4 H+ + IscU with bound [4Fe-4S] cluster => [4Fe-4S] iron-sulfur cluster + IscU scaffold protein  (cytosol)

105. Iron-sulfur cluster damage (peroxide, spontaneous)
   2 [4Fe-4S] iron-sulfur cluster + Hydrogen peroxide + 2 H+ => 2 [3Fe-4S] damaged iron-sulfur cluster + 2 Iron (Fe3+) + 2 H2O  (cytosol)

106. Fe(III) reduction
   FADH2 + 2 Iron (Fe3+) => FAD + 2 Fe2+ + 2 H+  (cytosol)

107. Ferrochelatase, EC 4.99.1.1
   Fe2+ + Protoporphyrin => 2 H+ + Protoheme  (cytosol)

108. SUF [2Fe-2S] Synthesis II
   ATP + FADH2 + 2 Fe2+ + H2O + SufBCD with bound [2Fe-2S] cluster + 2 SufSE with bound sulfur => ADP + FAD + 7 H+ + Phosphate + SufBCD with two bound [2Fe-2S] clusters + 2 SufSE sulfur acceptor complex  (cytosol)

109. SUF [4Fe-4S] Reduction
   FADH2 + 2 H+ + SufBCD with two bound [2Fe-2S] clusters => FAD + SufBCD with bound [4Fe-4S] cluster  (cytosol)

110. SUF [4Fe-4S] Transfer
   4 H+ + SufBCD with bound [4Fe-4S] cluster => [4Fe-4S] iron-sulfur cluster + SufBCD scaffold complex  (cytosol)

111. Iron-sulfur cluster damage (nitrous oxide, spontaneous)
   2 [4Fe-4S] iron-sulfur cluster + 2 H+ + 2 Nitric oxide => 2 [3Fe-4S] damaged iron-sulfur cluster + 2 Iron (Fe3+) + H2O + Nitrous oxide  (cytosol)

112. Iron-sulfur cluster repair
   [4Fe-4S] iron-sulfur cluster => [3Fe-4S] damaged iron-sulfur cluster + Fe2+  (cytosol)

113. Sirohydrochlorin ferrochelatase, EC 4.99.1.4
   Fe2+ + Sirohydrochlorin => 3 H+ + Siroheme  (cytosol)

114. ISC [2Fe-2S] Synthesis
   FADH2 + 2 Fe2+ + 2 IscS with bound sulfur + IscU scaffold protein => FAD + 6 H+ + 2 IscS sulfur acceptor protein + IscU with bound [2Fe-2S] cluster  (cytosol)

115. ISC [2Fe-2S] Transfer
   4 H+ + IscU with bound [2Fe-2S] cluster => [2Fe-2S] iron-sulfur cluster + IscU scaffold protein  (cytosol)

116. Biotin synthase
   [2Fe-2S] iron-sulfur cluster + S-Adenosyl-L-methionine + Dethiobiotin => [2Fe-1S] desulfurated iron-sulfur cluster + Biotin + 5'-Deoxyadenosine + H+ + L-Methionine  (cytosol)

117. SUF [2Fe-2S] regeneration
   [2Fe-1S] desulfurated iron-sulfur cluster + ATP + H2O + SufBCD scaffold complex + SufSE with bound sulfur => ADP + 5 H+ + Phosphate + SufBCD with bound [2Fe-2S] cluster + SufSE sulfur acceptor complex  (cytosol)

118. SUF [2Fe-2S] Transfer
   4 H+ + SufBCD with bound [2Fe-2S] cluster => [2Fe-2S] iron-sulfur cluster + SufBCD scaffold complex  (cytosol)

119. SUF [2Fe-2S] Synthesis
   ATP + FADH2 + 2 Fe2+ + H2O + SufBCD scaffold complex + 2 SufSE with bound sulfur => ADP + FAD + 7 H+ + Phosphate + SufBCD with bound [2Fe-2S] cluster + 2 SufSE sulfur acceptor complex  (cytosol)

120. SUF Cysteine desulfuration
   L-Cysteine + SufSE sulfur acceptor complex => L-Alanine + SufSE with bound sulfur  (cytosol)

121. Lipoate synthase
   [4Fe-4S] iron-sulfur cluster + 2 S-Adenosyl-L-methionine + H+ + NAD+ + Octanoate (protein bound) => [2Fe-2S] iron-sulfur cluster + 2 5'-Deoxyadenosine + 2 Fe2+ + Lipoate (protein bound) + 2 L-Methionine + NADH  (cytosol)

122. Thiazole phosphate synthesis
   ATP + Dehydroglycine + 1-deoxy-D-xylulose 5-phosphate + H+ + IscS with bound sulfur + NADPH => 4-Methyl-5-(2-phosphoethyl)-thiazole + AMP + CO2 + 2 H2O + IscS sulfur acceptor protein + NADP+ + Diphosphate  (cytosol)

123. MNXR85919
   Cyclic pyranopterin monophosphate + H+ + 2 MoaD Protein with thiocarboxylate => 2 MoaD Protein with carboxylate + Molybdopterin  (cytosol)

124. Molybdopterin adenylyltransferase, EC 2.7.7.75
   ATP + H+ + Molybdopterin => Adenylated molybdopterin + Diphosphate  (cytosol)

125. Bis-molybdenum cofactor synthase
   Molybdenum cofactor + Adenylated molybdopterin => AMP + Bis-molybdenum cofactor + Copper  (cytosol)

126. Bis-molybdopterin guanine dinucleotide synthase (single GDP)
   Bis-molybdenum cofactor + GTP + H+ => Bis-molybdopterin mono-guanine dinucleotide + Diphosphate  (cytosol)

127. Bis-molybdopterin guanine dinucleotide synthase
   Bis-molybdopterin mono-guanine dinucleotide + GTP + H+ => Bis-molybdopterin guanine dinucleotide + Diphosphate  (cytosol)

128. Tungsten bispterin cofactor synthase
   Adenylated molybdopterin + Tungsten binding cofactor => AMP + Tungsten bispterin cofactor + Copper  (cytosol)

129. Tungsten bispterin guanine dinucleotide synthase (single GDP)
   Tungsten bispterin cofactor + GTP + H+ => Tungsten bispterin cofactor mono-guanine dinucleotide + Diphosphate  (cytosol)

130. Tungsten bispterin guanine dinucleotide synthase
   Tungsten bispterin cofactor mono-guanine dinucleotide + GTP + H+ => Tungsten bispterin cofactor guanine dinucleotide + Diphosphate  (cytosol)

131. MNXR79418
   Molybdate + Adenylated molybdopterin => AMP + H2O + Molybdenum cofactor  (cytosol)

132. Molybdopterin guanine dinucleotide synthase
   GTP + H+ + Molybdenum cofactor => Molybdopterin guanine dinucleotide + Diphosphate  (cytosol)

133. Molybdopterin cytidine dinucleotide synthase
   CTP + H+ + Molybdenum cofactor => Molybdopterin cytosine dinucleotide + Diphosphate  (cytosol)

134. Molybdenum cofactor synthase
   2 H+ + Molybdate + Adenylated molybdopterin => AMP + Copper + H2O + Molybdenum cofactor  (cytosol)

135. Tungsten pterin cofactor synthase
   2 H+ + Adenylated molybdopterin + Tungstate => AMP + Copper + H2O + Tungsten binding cofactor  (cytosol)

136. Biotin synthase (ala-L producing)
   L-Cysteine + Dethiobiotin => L-Alanine + Biotin + 2 H+  (cytosol)

137. DTBTST
   2 S-Adenosyl-L-methionine + Dethiobiotin + Sulfur => Biotin + 2 5'-Deoxyadenosine + 2 L-Methionine  (cytosol) Closed in the default model.

138. 2-succinyl-5-enolpyruvyl-6-hydroxy-3-cyclohexene-1-carboxylate synthase, EC 2.2.1.9
   2-Oxoglutarate + H+ + Isochorismate => 2-succinyl-5-enolpyruvyl-6-hydroxy-3-cyclohexene-1-carboxylate + CO2  (cytosol)

139. 2-succinyl-6-hydroxy-2,4-cyclohexadiene 1-carboxylate synthase, EC 4.2.99.20
   2-succinyl-5-enolpyruvyl-6-hydroxy-3-cyclohexene-1-carboxylate => 2-Succinyl-6-hydroxy-2,4-cyclohexadiene-1-carboxylate + Pyruvate  (cytosol)